L-phenylalanine biosynthesis III (cytosolic, plants) in an organism or community that the file does not name
Subsystem of YL27 (AGStecher/OMM12-Resource), a genome-scale metabolic model of an organism or community that the file does not name. It holds 4 reactions and 2 genes.

1. L-arogenate:2-oxoglutarate aminotransferase (rxn01270_c0), EC 2.6.1.78
   Oxaloacetate + Pretyrosine ⇌ L-Aspartate + Prephenate  (cytosol)
   Genes: QQR10070_1 or QQR10313_1

2. L-Phenylalanine:2-oxoglutarate aminotransferase (rxn00493_c0), EC 2.6.1.1, 2.6.1.57, 2.6.1.27
   2-Oxoglutarate + L-Phenylalanine ⇌ L-Glutamate + Phenylpyruvate  (cytosol)
   Genes: QQR10070_1 or QQR10313_1

3. L-Tyrosine:2-oxoglutarate aminotransferase (rxn00527_c0), EC 2.6.1.1
   2-Oxoglutarate + L-Tyrosine ⇌ L-Glutamate + p-hydroxyphenylpyruvate  (cytosol)
   Genes: QQR10070_1 or QQR10313_1

4. 2-keto-4-methylthiobutyrate transamination (rxn05108_c0), EC 2.6.1.57
   L-Glutamate + 4-methylthio 2-oxobutyrate ⇌ 2-Oxoglutarate + L-Methionine  (cytosol)
   Genes: QQR10070_1